Gut microbiome atlas model msp_0336: Steroid hormone biosynthesis
Organism: Bacteroides fluxus (metagenomic species pangenome msp_0336)
25 reactions.
The model file names no subsystems; reactions are grouped by the subsystem or pathway that their identifiers have in BiGG, VMH, KEGG or MetaCyc, so a group may be only a fragment of its pathway.

1. 5alpha-pregnane-3,20-dione:NADP+ 5-oxidoreductase (rxn01583), EC 1.3.1.30
   NADPH + H+ + Progesterone → NADP + 5alpha-Pregnane-3,20-dione  (cytosol)

2. 3-Oxo-5beta-steroid:NADP+ delta4-oxidoreductase (rxn01588), EC 1.3.1.3, 1.3.99.6
   NADPH + H+ + Progesterone → NADP + 5beta-Pregnane-3,20-dione  (cytosol)

3. 11beta,17alpha,21-Trihydroxy-5beta-pregnane-3,20-dione:NADP+ (rxn02039), EC 1.3.1.3
   NADPH + H+ + Cortisol → NADP + 5beta-Pregnane-11beta,17alpha,21-triol-3,20-dione  (cytosol)

4. 17alpha,21-dihydroxy-5beta-pregnane-3,11,20-trione:NADP+ (rxn02070), EC 1.3.1.3
   NADP + 4,5beta-Dihydrocortisone ⇌ NADPH + H+ + Cortisone  (cytosol)

5. 3beta-Hydroxyandrost-5-en-17-one 3-sulfate sulfohydrolase (rxn02444), EC 3.1.6.2
   H2O + Dehydroepiandrosterone sulfate → Sulfate + H+ + DHA  (cytosol)

6. Cholesterol-sulfate sulfohydrolase (rxn14180), EC 3.1.6.2
   Sulfate + Cholesterol ⇌ H2O + Cholesterol sulfate  (cytosol)

7. Pregnenolone-sulfate sulfohydrolase (rxn14238), EC 3.1.6.2
   Sulfate + Pregnenolone ⇌ H2O + Pregnenolone sulfate  (cytosol)

8. 11beta,21-Dihydroxy-3,20-oxo-5beta-pregnan-18-al:NADP+ (rxn02636), EC 1.3.1.3
   NADPH + H+ + Aldosterone → NADP + 11beta,21-Dihydroxy-3,20-oxo-5beta-pregnan-18-al  (cytosol)

9. Estrone 3-sulfate sulfohydrolase (rxn02798), EC 3.1.6.1
   H2O + Estrone 3-sulfate → Sulfate + H+ + Estrone  (cytosol)

10. Estradiol-17beta:NAD+ 17-oxidoreductase (rxn01692), EC 1.1.1.51, 1.1.1.62
   NADH + H+ + Estrone → NAD + Estradiol  (cytosol)

11. Estradiol-17beta:NADP+ 17-oxidoreductase (rxn01693), EC 1.1.1.51, 1.1.1.62
   NADPH + H+ + Estrone → NADP + Estradiol  (cytosol)

12. rxn03258, EC 2.1.1.6
   S-Adenosyl-L-methionine + 2-Hydroxyestrone → S-Adenosyl-homocysteine + H+ + 2-Methoxyestrone  (cytosol)

13. rxn03260, EC 2.1.1.-
   S-Adenosyl-L-methionine + 2-OH-Estradiol → S-Adenosyl-homocysteine + H+ + 2-Methoxyestradiol-17beta  (cytosol)

14. Cortolone:NAD+ oxidoreductase (rxn03301), EC 1.1.1.53
   NADH + H+ + Urocortisone → NAD + Cortolone  (cytosol)

15. Cortol:NAD+ oxidoreductase (rxn03304), EC 1.1.1.53
   NADH + H+ + Urocortisol → NAD + Cortol  (cytosol)

16. 3alpha,20alpha,21-Trihydroxy-5beta-pregnane-11-one:NAD+ (rxn03313), EC 1.1.1.53
   NADH + H+ + 5beta-Pregnane-3alpha,21-diol-11,20-dione → NAD + 3alpha,20alpha,21-Trihydroxy-5beta-pregnane-11-one  (cytosol)

17. Pregnanediol:NAD+ oxidoreductase (rxn03316), EC 1.1.1.53
   NADH + H+ + 3alpha-Hydroxy-5beta-pregnane-20-one → NAD + Diol  (cytosol)

18. 5beta-androstane-3,17-dione:NADP+ 4,5-oxidoreductase (rxn14099), EC 1.3.1.3
   NADP + 5beta-Androstane-3,17-dione ⇌ NADPH + H+ + Androstenedione  (cytosol)

19. Testosterone:NAD+ oxidoreductase (rxn01336), EC 1.1.1.51, 1.1.1.63, 1.1.1.239
   NADH + H+ + Androstenedione → NAD + Testosterone  (cytosol)

20. 5beta-dihydrotestosterone:NADP+ 4,5-oxidoreductase (rxn14291), EC 1.3.1.3
   NADP + 5beta-Dihydrotestosterone ⇌ NADPH + H+ + Testosterone  (cytosol)

21. 5alpha-Dihydrodeoxycorticosterone:NADP+ 5-oxidoreductase (rxn14322), EC 1.3.1.30
   NADPH + H+ + DOC ⇌ NADP + Allopregnane-21-ol-3,20-dione  (cytosol)

22. Estriol:NAD+ 17-oxidoreductase (rxn03200), EC 1.1.1.62
   NADH + H+ + 16alpha-Hydroxyestrone → NAD + Estriol  (cytosol)

23. Estriol:NADP+ 17-oxidoreductase (rxn03201), EC 1.1.1.62
   NADP + Estriol ⇌ NADPH + H+ + 16alpha-Hydroxyestrone  (cytosol)

24. 11beta,17beta-dihydroxy-4-androsten-3-one:NAD+ 17-oxidoreductase (rxn14007), EC 1.1.1.62
   NADH + H+ + 4-Androsten-11beta-ol-3,17-dione → NAD + 11beta-Hydroxytestosterone  (cytosol)

25. 11beta,17beta-dihydroxy-4-androsten-3-one:NADP+ 17-oxidoreductase (rxn14276), EC 1.1.1.62
   NADP + 11beta-Hydroxytestosterone ⇌ NADPH + H+ + 4-Androsten-11beta-ol-3,17-dione  (cytosol)